Vitamin B12 metabolism in Salmonella enterica subsp enterica serovar Hartford str 2012K 0272
Subsystem of AGORA2 Salmonella enterica subsp enterica serovar Hartford str 2012K 0272, a genome-scale metabolic model of Salmonella enterica subsp enterica serovar Hartford str 2012K 0272, version 2.01. It holds 36 reactions and 30 genes.

- ATP + Cobinamide + H+ <-> Adenosyl cobinamide + triphosphate(5-) in the cytosol. Cobinamide adenyltransferase (EC 2.5.1.17), encoded by L092_RS0107285.
- Adenosyl cobinamide + ATP -> Adenosyl cobinamide phosphate + ADP + H+ in the cytosol. Adenosyl cobinamide kinase (EC 2.7.1.156), encoded by L092_RS0108175 or (WP_000951814.1 or L092_RS0120295).
- Adenosyl cobinamide phosphate + GTP + H+ -> Adenosine-GDP-cobinamide + Diphosphate in the cytosol. Adenosyl cobinamide phosphate guanyltransferase (EC 2.7.1.156), encoded by 1328329.3.2232_35.peg.
- Adenosine-GDP-cobinamide + N1-(alpha-D-ribosyl)-5,6-dimethylbenzimidazole -> Adenosylcobalamin + GMP + H+ in the cytosol. Adenosylcobalamin 5-phosphate synthase (EC 3.1.3.73), encoded by 1328329.3.2233_37.peg.
- Adenosyl cobinamide + GTP -> Adenosyl cobinamide phosphate + GDP + H+ in the cytosol. Adenosyl cobinamide kinase (GTP) (EC 2.7.1.156), encoded by L092_RS0108175 or (L092_RS0120295 or WP_000951814.1).
- 2 Cob(I)alamin + H+ + NAD+ <-> 2 Cob(II)alamin + NADH in the cytosol. NADH cobIIalamin oxidoreductase (EC 1.16.1.4), encoded by L092_RS0108000.
- S-Adenosyl-L-methionine + cobalt-precorrin 3 -> S-Adenosyl-L-homocysteine + cobalt-precorrin 4 in the cytosol. precorrin-3B C17-methyltransferase (EC 2.1.1.131), encoded by 1328329.3.2222_9.peg or 1328329.3.2223_9.peg.
- S-Adenosyl-L-methionine + Precorrin 1 <-> S-Adenosyl-L-homocysteine + dihydrosirohydrochlorin in the cytosol. S adenosyl L methionine precorrin 1 C methyltransferase, encoded by L092_RS0114565.
- S-Adenosyl-L-methionine + Uroporphyrinogen III <-> S-Adenosyl-L-homocysteine + H+ + Precorrin 1 in the cytosol. S adenosyl L methionine uroporphyrinogen III C methyltransferase, encoded by L092_RS0114565.
- S-Adenosyl-L-methionine + dihydrosirohydrochlorin -> S-Adenosyl-L-homocysteine + H+ + Precorrin 3 A in the cytosol. precorrin-2 C20-methyltransferase (EC 2.1.1.130), encoded by 1328329.3.2226.peg.
- dihydrosirohydrochlorin + NAD+ -> H+ + NADH + sirohydrochlorin in the cytosol. sirohydrochlorin dehydrogenase (NAD) (EC 1.3.1.76, 2.1.1.107), encoded by 1328329.3.3963_1_2.peg or 1328329.3.3963_1_2.peg.
- Co2+ + sirohydrochlorin -> cobalt-precorrin 2 + H+ in the cytosol. sirohydrochlorin cobaltochelatase, irreversible (EC 4.99.1.3), encoded by 1328329.3.2225_3.peg.
- Fe2+ + sirohydrochlorin -> 3 H+ + Siroheme in the cytosol. sirohydrochlorin ferrochelatase (EC 2.1.1.107, 1.3.1.76, 4.99.1.4), encoded by L092_RS0108140 or L092_RS0114565.
- S-Adenosyl-L-methionine + cobalt-precorrin 4 -> S-Adenosyl-L-homocysteine + cobalt-precorrin 5 + H+ in the cytosol. precorrin-4 C11-methyltransferase (EC 2.1.1.133), no gene assigned.
- S-Adenosyl-L-methionine + cobalt-precorrin 5 + H2O -> Acetaldehyde + S-Adenosyl-L-homocysteine + cobalt-precorrin 6 + H+ in the cytosol. precorrin-5 C1-methyltransferase (EC 2.1.1.-), no gene assigned.
- cobalt-precorrin 6 + H+ + NADPH -> cobalt-dihydro-precorrin 6 + NADP+ in the cytosol. precorrin-6A reductase (EC 1.3.1.54), encoded by 1328329.3.2224_15.peg.
- 2 S-Adenosyl-L-methionine + cobalt-dihydro-precorrin 6 -> 2 S-Adenosyl-L-homocysteine + CO2 + cobalt-precorrin 8 + H+ in the cytosol. precorrin-6Y C5,15-methyltransferase (decarboxylating) (EC 2.1.1.132), encoded by 1328329.3.2219_21.peg.
- cobalt-precorrin 8 <-> Cobyrinate in the cytosol. precorrin-8X methylmutase (EC 5.4.1.2), encoded by 1328329.3.2217_24.peg.
- 2 ATP + Cobyrinate + 2 L-glutamine + H2O -> 2 ADP + Cob(II)yrinate a,c diamide + 2 L-glutamate + H+ + Diphosphate in the cytosol. Cob(II)yrinate a,c-diamide synthase (glutamine-hydrolysing) (EC 6.3.1.-), encoded by 1328329.3.2215_27.peg.
- 2 Cob(II)yrinate a,c diamide + NADH -> 2 Cob(I)yrinate a,c diamide + H+ + NAD+ in the cytosol. cob(II)yrinic acid a,c-diamide reductase (EC 1.16.8.1), no gene assigned.
- ATP + Cob(I)yrinate a,c diamide + H+ -> Adenosyl cobyrinate diamide + triphosphate(5-) in the cytosol. cob(I)yrinic acid a,c-diamide adenosyltransferase (EC 2.5.1.17), encoded by 1328329.3.2200_31.peg or 1328329.3.4076_29.peg.
- Adenosyl cobyrinate diamide + 4 ATP + 4 L-glutamine + 4 H2O -> adenosyl-cobyric acid + 4 ADP + 4 L-glutamate + 4 H+ + 4 phosphate in the cytosol. adenosylcobyric acid synthase (glutamine-hydrolysing) (EC 6.3.5.10), encoded by 1328329.3.2231.peg.
- adenosyl-cobyric acid + 1-Aminopropan-2-ol + ATP -> Adenosyl cobinamide + ADP + H+ + phosphate in the cytosol. adenosylcobinamide-phosphate synthase (EC 6.3.1.10), encoded by 1328329.3.4742.peg.
- adenosyl-cobyric acid + D-1-Aminopropan-2-ol O-phosphate + ATP -> Adenosyl cobinamide phosphate + ADP + H+ + phosphate in the cytosol. adenosylcobinamide-phosphate synthase (EC 6.3.1.10), encoded by 1328329.3.2216_33.peg.
- S-Adenosyl-L-methionine + Cobalt-precorrin-5b -> S-Adenosyl-L-homocysteine + cobalt-precorrin 6 in the cytosol. Precorrin-5 C1-methyltransferase, step 2, encoded by 1328329.3.2218_13.peg.
- 2 S-Adenosyl-L-methionine + Coproporphyrinogen III -> 2 CO2 + 2 5-Deoxyadenosine + 2 L-methionine + Protoporphyrinogen IX in the cytosol. Oxygen Independent coproporphyrinogen-III oxidase (EC 1.3.99.22), encoded by L092_RS0100060.
- 3 Fumarate + Protoporphyrinogen IX -> Protoporphyrin + 3 Succinate in the cytosol. protoporphyrinogen oxidase (anaerobic) (EC 1.3.3.4), encoded by L092_RS0108715.
- ATP + L-threonine -> ADP + H+ + L-Threonine O-3-phosphate in the cytosol. L threonine kinase (EC 2.7.1.177), no gene assigned.
- H+ + L-Threonine O-3-phosphate -> D-1-Aminopropan-2-ol O-phosphate + CO2 in the cytosol. threonine-phosphate decarboxylase (EC 4.1.1.81), encoded by 1328329.3.3486.peg.
- S-Adenosyl-L-methionine + Precorrin 3B -> S-Adenosyl-L-homocysteine + 3 H+ + Precorrin 4 in the cytosol. precorrin-3B C17-methyltransferase (EC 2.1.1.131), encoded by 1328329.3.2222_9.peg or 1328329.3.2223_9.peg.
- S-Adenosyl-L-methionine + Precorrin 4 -> S-Adenosyl-L-homocysteine + H+ + Precorrin 5 in the cytosol. precorrin-4 C11-methyltransferase (EC 2.1.1.133), encoded by 1328329.3.2221.peg.
- H+ + NADPH + Precorrin 6A -> NADP+ + Precorrin 6B in the cytosol. precorrin-6A reductase (EC 1.3.1.54), encoded by 1328329.3.2224_15.peg.
- 2 S-Adenosyl-L-methionine + Precorrin 6B -> 2 S-Adenosyl-L-homocysteine + CO2 + 2 H+ + Precorrin 8 in the cytosol. precorrin-6Y C5,15-methyltransferase (decarboxylating) (EC 2.1.1.132), encoded by 1328329.3.2220_17.peg.
- H+ + Precorrin 8 -> Hydrogenobyrinate in the cytosol. precorrin-8X methylmutase (EC 5.4.1.2), encoded by 1328329.3.2217_24.peg.
- 2 ATP + 2 L-glutamine + H2O + Hydrogenobyrinate -> 2 ADP + 2 L-glutamate + H+ + Hydrogenobyrinate a,c diamide + Diphosphate in the cytosol. Hydrogenobyrinate  <=> Hydrogenobyrinate a,c diamide (EC 6.3.5.9, 6.3.5.11), encoded by 1328329.3.2215_27.peg.
- N1-(5-Phospho-alpha-D-ribosyl)-5,6-dimethylbenzimidazole + H2O -> phosphate + N1-(alpha-D-ribosyl)-5,6-dimethylbenzimidazole in the cytosol. alpha-ribazole 5-phosphate phosphatase (EC 3.1.3.-), encoded by L092_RS0115420.